Pathway: Biosynthesis of nucleotide sugars - Gambusia affinis (western mosquitofish)
KEGG pathway gaf01250
Organism: Gambusia affinis (western mosquitofish) (Eukaryotes > Animals > Fishes > other Teleostei)
Projected from a reference pathway through KEGG orthologs, so not all of it need apply to this organism.
Class: Pathway map

[CMP-Neu5Ac/Neu5Gc biosynthesis, animals, UDP-GlcNAc => CMP-Neu5Ac => CMP-Neu5Gc (module M00955, complete in this genome)]
1) UDP-N-acetyl-alpha-D-glucosamine => N-Acetyl-D-mannosamine. UDP-N-acetyl-alpha-D-glucosamine + H2O <=> N-Acetyl-D-mannosamine + UDP (R00414, EC 3.2.1.183). Catalysed by bifunctional UDP-N-acetylglucosamine 2-epimerase / N-acetylmannosamine kinase: gne (122829778).
2) N-Acetyl-D-mannosamine => N-Acetyl-D-mannosamine 6-phosphate. ATP + N-Acetyl-D-mannosamine <=> ADP + N-Acetyl-D-mannosamine 6-phosphate (R02705, EC 2.7.1.60). Catalysed by bifunctional UDP-N-acetylglucosamine 2-epimerase / N-acetylmannosamine kinase: gne.
3) N-Acetyl-D-mannosamine 6-phosphate => N-Acetylneuraminate 9-phosphate. N-Acetylneuraminate 9-phosphate + Orthophosphate <=> N-Acetyl-D-mannosamine 6-phosphate + Phosphoenolpyruvate + H2O (R04435, EC 2.5.1.56, 2.5.1.57). Catalysed by sialic acid synthase: nansa (122829775).
4) N-Acetylneuraminate 9-phosphate => N-Acetylneuraminate. N-Acetylneuraminate 9-phosphate + H2O <=> N-Acetylneuraminate + Orthophosphate (R01805, EC 3.1.3.29). Catalysed by N-acylneuraminate-9-phosphatase: 122842253.
5) N-Acetylneuraminate <=> CMP-N-acetylneuraminate. CTP + N-Acetylneuraminate <=> Diphosphate + CMP-N-acetylneuraminate (R01117, EC 2.7.7.43). Catalysed by N-acylneuraminate/3-deoxy-D-glycero-D-galacto-nononate cytidylyltransferase: 122820263, 122820265.
6) CMP-N-acetylneuraminate <=> CMP-N-glycoloylneuraminate. Reaction R01115. No gene is listed for this step.

[UDP-GlcNAc biosynthesis, eukaryotes, Fru-6P => UDP-GlcNAc (module M00892, complete in this genome)]
1) D-Fructose 6-phosphate => D-Glucosamine 6-phosphate. L-Glutamine + D-Fructose 6-phosphate <=> L-Glutamate + D-Glucosamine 6-phosphate (R00768, EC 2.6.1.16). Catalysed by glutamine---fructose-6-phosphate transaminase (isomerizing): gfpt1 (122827970), gfpt2 (122836542).
2) D-Glucosamine 6-phosphate => N-Acetyl-D-glucosamine 6-phosphate. Acetyl-CoA + D-Glucosamine 6-phosphate <=> CoA + N-Acetyl-D-glucosamine 6-phosphate (R02058, EC 2.3.1.4). Catalysed by glucosamine-phosphate N-acetyltransferase: gnpnat1 (122841122).
3) N-Acetyl-D-glucosamine 6-phosphate <=> N-Acetyl-alpha-D-glucosamine 1-phosphate (R08193, EC 5.4.2.3). Catalysed by phosphoacetylglucosamine mutase: pgm3 (122825148).
4) N-Acetyl-alpha-D-glucosamine 1-phosphate => UDP-N-acetyl-alpha-D-glucosamine. UTP + N-Acetyl-alpha-D-glucosamine 1-phosphate <=> Diphosphate + UDP-N-acetyl-alpha-D-glucosamine (R00416, EC 2.7.7.23). Catalysed by UDP-N-acetylglucosamine/UDP-N-acetylgalactosamine diphosphorylase: uap1l1 (122819425), uap1 (122838421).

[UDP-Glc biosynthesis, Glc => UDP-Glc (module M00549, complete in this genome)]
1) alpha-D-Glucose => alpha-D-Glucose 6-phosphate. ATP + alpha-D-Glucose <=> ADP + alpha-D-Glucose 6-phosphate (R01786, EC 2.7.1.1, 2.7.1.2). Catalysed by hexokinase: hk2 (122828229), 122829199, 122842551, 122842563, 122845359, 122845360; glucokinase: gck (122828774).
2) alpha-D-Glucose 6-phosphate => D-Glucose 1-phosphate. D-Glucose 1-phosphate <=> alpha-D-Glucose 6-phosphate (R00959, EC 5.4.2.2). Catalysed by phosphoglucomutase: pgm1 (122838323), 122840969; phosphoglucomutase / phosphopentomutase: pgm2 (122829885).
3) D-Glucose 1-phosphate => UDP-glucose. UTP + D-Glucose 1-phosphate <=> Diphosphate + UDP-glucose (R00289, EC 2.7.7.9). Catalysed by UTP--glucose-1-phosphate uridylyltransferase: 122830263, ugp2b (122842495).

[GDP-Man biosynthesis, Man => GDP-Man (module M01015, complete in this genome)]
1) D-Mannose => D-Mannose 6-phosphate. ATP + D-Mannose <=> ADP + D-Mannose 6-phosphate (R01326, EC 2.7.1.1). Catalysed by hexokinase: hk2, 122829199, 122842551, 122842563, 122845359, 122845360.
2) D-Mannose 6-phosphate <=> D-Mannose 1-phosphate (R01818, EC 5.4.2.8). Catalysed by phosphomannomutase: pmm1 (122822186), pmm2 (122828960).
3) D-Mannose 1-phosphate => GDP-mannose. GTP + D-Mannose 1-phosphate <=> Diphosphate + GDP-mannose (R00885, EC 2.7.7.13). Catalysed by mannose-1-phosphate guanylyltransferase: gmppb (122834007), gmppaa (122839706).

[UDP-Gal biosynthesis, Gal => UDP-Gal (module M00554, complete in this genome)]
1) alpha-D-Galactose => alpha-D-Galactose 1-phosphate. ATP + alpha-D-Galactose <=> ADP + alpha-D-Galactose 1-phosphate (R01092, EC 2.7.1.6). Catalysed by galactokinase: galk1 (122822899).
2) alpha-D-Galactose 1-phosphate => UDP-alpha-D-galactose. UDP-glucose + alpha-D-Galactose 1-phosphate <=> D-Glucose 1-phosphate + UDP-alpha-D-galactose (R00955, EC 2.7.7.12). Catalysed by UDPglucose--hexose-1-phosphate uridylyltransferase: galt (122819577).

[GDP-L-Fuc biosynthesis, GDP-Man => GDP-L-Fuc (module M01016, complete in this genome)]
1) GDP-mannose => GDP-4-dehydro-6-deoxy-D-mannose. GDP-mannose <=> GDP-4-dehydro-6-deoxy-D-mannose + H2O (R00888, EC 4.2.1.47). Catalysed by GDPmannose 4,6-dehydratase: gmds (122837982).
2) GDP-4-dehydro-6-deoxy-D-mannose => GDP-L-fucose. GDP-L-fucose + NADP+ <=> GDP-4-dehydro-6-deoxy-D-mannose + NADPH + H+ (R05692, EC 1.1.1.271). Catalysed by GDP-L-fucose synthase: 122837986.

[GDP-L-Fuc biosynthesis, L-Fuc => GDP-L-Fuc (module M01001, complete in this genome)]
1) L-Fucose => L-Fucose 1-phosphate. ATP + L-Fucose <=> ADP + L-Fucose 1-phosphate (R03161, EC 2.7.1.52). Catalysed by fucokinase: 122836161.
2) L-Fucose 1-phosphate => GDP-L-fucose. GTP + L-Fucose 1-phosphate <=> Diphosphate + GDP-L-fucose (R01951, EC 2.7.7.30). Catalysed by fucose-1-phosphate guanylyltransferase: fpgt (122838231).

[UDP-Xyl/L-Ara biosynthesis, UDP-Glc => UDP-Xyl => UDP-L-Ala (module M00997, partly present)]
1) UDP-glucose => UDP-glucuronate. UDP-glucose + H2O + 2 NAD+ <=> UDP-glucuronate + 2 NADH + 2 H+ (R00286, EC 1.1.1.22). Catalysed by UDPglucose 6-dehydrogenase: ugdh (122830135).
2) UDP-glucuronate => UDP-D-xylose. UDP-glucuronate <=> UDP-D-xylose + CO2 (R01384, EC 4.1.1.35). Catalysed by UDP-glucuronate decarboxylase: uxs1 (122839887).
3) UDP-D-xylose <=> UDP-L-arabinose. Reaction R01473. No gene is listed for this step.

[UDP-GlcA biosynthesis, myo-inositol => GlcA => UDP-GlcA (module M00994, partly present)]
1) myo-Inositol => D-Glucuronate. myo-Inositol + Oxygen <=> D-Glucuronate + H2O (R01184, EC 1.13.99.1). Catalysed by inositol oxygenase: miox (122835525).
2) D-Glucuronate => D-Glucuronate 1-phosphate. ATP + D-Glucuronate <=> ADP + D-Glucuronate 1-phosphate (R01476, EC 2.7.1.43). Catalysed by glucuronokinase: 122832098.
3) D-Glucuronate 1-phosphate => UDP-glucuronate. Reaction R01381. No gene is listed for this step.

[Further reactions]
* dTDP-glucose => dTDP-4-oxo-6-deoxy-D-glucose. dTDP-glucose <=> dTDP-4-oxo-6-deoxy-D-glucose + H2O (R06513, EC 4.2.1.46). Catalysed by dTDP-glucose 4,6-dehydratase: 122826905.
* D-Fructose 6-phosphate <=> D-Mannose 6-phosphate. D-Mannose 6-phosphate <=> D-Fructose 6-phosphate (R00772, EC 5.3.1.8). Catalysed by mannose-6-phosphate isomerase: mpi (122835972).
* N-Acetyl-alpha-D-galactosamine 1-phosphate => UDP-N-acetyl-D-galactosamine. UTP + N-Acetyl-alpha-D-galactosamine 1-phosphate <=> Diphosphate + UDP-N-acetyl-D-galactosamine (R10183, EC 2.7.7.83). Catalysed by UDP-N-acetylglucosamine/UDP-N-acetylgalactosamine diphosphorylase: uap1l1, uap1.
* D-Mannose 6-phosphate => 3-Deoxy-D-glycero-D-galacto-non-2-ulopyranosonate 9-phosphate. Phosphoenolpyruvate + D-Mannose 6-phosphate + H2O <=> 3-Deoxy-D-glycero-D-galacto-non-2-ulopyranosonate 9-phosphate + Orthophosphate (R11439, EC 2.5.1.132). Catalysed by sialic acid synthase: nansa.
* 3-Deoxy-D-glycero-D-galacto-non-2-ulopyranosonate => CMP-3-deoxy-D-glycero-D-galacto-non-2-ulopyranosonate. CTP + 3-Deoxy-D-glycero-D-galacto-non-2-ulopyranosonate <=> Diphosphate + CMP-3-deoxy-D-glycero-D-galacto-non-2-ulopyranosonate (R11441, EC 2.7.7.92). Catalysed by N-acylneuraminate/3-deoxy-D-glycero-D-galacto-nononate cytidylyltransferase: 122820263, 122820265.
* N-Acetyl-D-glucosamine => N-Acetyl-D-glucosamine 6-phosphate. ATP + N-Acetyl-D-glucosamine <=> ADP + N-Acetyl-D-glucosamine 6-phosphate (R01201, EC 2.7.1.59). Catalysed by N-acetylglucosamine kinase: nagk (122820177).
* UDP-glucose <=> UDP-alpha-D-galactose (R00291, EC 5.1.3.2). Catalysed by UDP-glucose 4-epimerase: gale (122846399).
* alpha-D-Glucose 6-phosphate <=> D-Fructose 6-phosphate (R13199, EC 5.3.1.9). Catalysed by glucose-6-phosphate isomerase: gpib (122820146), gpia (122836201).
* D-Fructose => D-Fructose 6-phosphate. ATP + D-Fructose <=> ADP + D-Fructose 6-phosphate (R00760, EC 2.7.1.1). Catalysed by hexokinase: hk2, 122829199, 122842551, 122842563, 122845359, 122845360.
* D-Glucosamine => D-Glucosamine 6-phosphate. ATP + D-Glucosamine <=> ADP + D-Glucosamine 6-phosphate (R01961, EC 2.7.1.1). Catalysed by hexokinase: hk2, 122829199, 122842551, 122842563, 122845359, 122845360.
* N-Acetyl-D-galactosamine => N-Acetyl-alpha-D-galactosamine 1-phosphate. N-Acetyl-D-galactosamine + ATP <=> N-Acetyl-alpha-D-galactosamine 1-phosphate + ADP (R08967, EC 2.7.1.157). Catalysed by N-acetylgalactosamine kinase: galk2 (122835901).

[Modules complete in this genome]
* UDP-Glc biosynthesis, Glc => UDP-Glc (M00549)
* UDP-Gal biosynthesis, Gal => UDP-Gal (M00554)
* UDP-GlcNAc biosynthesis, eukaryotes, Fru-6P => UDP-GlcNAc (M00892)
* CMP-Neu5Ac/Neu5Gc biosynthesis, animals, UDP-GlcNAc => CMP-Neu5Ac => CMP-Neu5Gc (M00955)
* GDP-L-Fuc biosynthesis, GDP-Man => GDP-L-Fuc (M01016)
* UDP-GlcNAc biosynthesis, GlcNAc => UDP-GlcNAc (M01003)
* GDP-Man biosynthesis, Man => GDP-Man (M01015)
* GDP-L-Fuc biosynthesis, L-Fuc => GDP-L-Fuc (M01001)
* GDP-Man biosynthesis, Fru-6P => GDP-Man (M01000)
